One subsystem of GCA_025148125.1 (dienerlab/2026_strain_course), a genome-scale metabolic model of an organism or community that the file does not name: 5 reactions and 2 genes.

reaction | equation | compartment | EC | gene rule | PMID
glutamine racemase | L-Glutamine <-> D-Glutamine | cytosol | 5.1.1.10, 5.1.1.12 | CP102267_1_1713 or CP102267_1_2641 | -
serine racemase | L-Serine <-> D-Serine | cytosol | 5.1.1.10, 5.1.1.12 | CP102267_1_1713 or CP102267_1_2641 | -
ornithine racemase | Ornithine <-> D-Ornithine | cytosol | 5.1.1.10, 5.1.1.12 | CP102267_1_1713 or CP102267_1_2641 | -
2-Amino-3-mercaptopropionic acid racemase | L-Cysteine <-> D-Cysteine | cytosol | 5.1.1.10, 5.1.1.12 | CP102267_1_1713 or CP102267_1_2641 | -
amino-acid racemase | L-Amino acid <-> D-Amino acid | cytosol | 5.1.1.10, 5.1.1.12 | CP102267_1_1713 or CP102267_1_2641 | -

Genes: CP102267_1_1713, CP102267_1_2641

Subsystem: vancomycin resistance II